A KEGG organism pathway
Organism: Listeria monocytogenes EGD-e (serotype 1/2a) (Prokaryotes > Bacteria > Bacilli > Listeria)
Genes are placed on KEGG's reference pathway by orthology. The organism may not use every step.

Reaction sequence 1 (genes listed for only part of it)
(1) Malonyl-[acyl-carrier protein] => Malonyl-[acp] methyl ester. Reaction R09543. No gene is listed for this step.
(2) Malonyl-[acp] methyl ester => 3-Ketoglutaryl-[acp] methyl ester. Malonyl-[acp] methyl ester + Malonyl-[acyl-carrier protein] <=> 3-Ketoglutaryl-[acp] methyl ester + CO2 + Acyl-carrier protein (R10115, EC 2.3.1.179). Catalysed by 3-oxoacyl-[acyl-carrier-protein] synthase II: lmo2201.
(3) 3-Ketoglutaryl-[acp] methyl ester => 3-Hydroxyglutaryl-[acp] methyl ester. 3-Ketoglutaryl-[acp] methyl ester + NADPH + H+ <=> 3-Hydroxyglutaryl-[acp] methyl ester + NADP+ (R10116, EC 1.1.1.100). Catalysed by 3-oxoacyl-[acyl-carrier protein] reductase: fabG (lmo2815), lmo1394, fabG (lmo1807).
(4) 3-Hydroxyglutaryl-[acp] methyl ester => Enoylglutaryl-[acp] methyl ester. 3-Hydroxyglutaryl-[acp] methyl ester <=> Enoylglutaryl-[acp] methyl ester + H2O (R10117, EC 4.2.1.59). Catalysed by 3-hydroxyacyl-[acyl-carrier-protein] dehydratase: fabZ (lmo2524).
(5) Enoylglutaryl-[acp] methyl ester => Glutaryl-[acp] methyl ester. Enoylglutaryl-[acp] methyl ester + NADPH + H+ <=> Glutaryl-[acp] methyl ester + NADP+ (R10118, EC 1.3.1.10). Catalysed by enoyl-[acyl-carrier protein] reductase I: lmo0970.
(6) Glutaryl-[acp] methyl ester => 3-Ketopimeloyl-[acp] methyl ester. Glutaryl-[acp] methyl ester + Malonyl-[acyl-carrier protein] <=> 3-Ketopimeloyl-[acp] methyl ester + CO2 + Acyl-carrier protein (R10119, EC 2.3.1.179). Catalysed by 3-oxoacyl-[acyl-carrier-protein] synthase II: lmo2201.
(7) 3-Ketopimeloyl-[acp] methyl ester => 3-Hydroxypimeloyl-[acp] methyl ester. 3-Ketopimeloyl-[acp] methyl ester + NADPH + H+ <=> 3-Hydroxypimeloyl-[acp] methyl ester + NADP+ (R10120, EC 1.1.1.100). Catalysed by 3-oxoacyl-[acyl-carrier protein] reductase: fabG, lmo1394.
(8) 3-Hydroxypimeloyl-[acp] methyl ester => Enoylpimeloyl-[acp] methyl ester. 3-Hydroxypimeloyl-[acp] methyl ester <=> Enoylpimeloyl-[acp] methyl ester + H2O (R10121, EC 4.2.1.59). Catalysed by 3-hydroxyacyl-[acyl-carrier-protein] dehydratase: fabZ.
(9) Enoylpimeloyl-[acp] methyl ester => Pimeloyl-[acyl-carrier protein] methyl ester. Enoylpimeloyl-[acp] methyl ester + NADPH + H+ <=> Pimeloyl-[acyl-carrier protein] methyl ester + NADP+ (R10122, EC 1.3.1.10). Catalysed by enoyl-[acyl-carrier protein] reductase I: lmo0970.
(10) Pimeloyl-[acyl-carrier protein] methyl ester => Pimeloyl-[acyl-carrier protein]. Reaction R09725. No gene is listed for this step.

Further reactions
Biotin => Biotinyl-5'-AMP. ATP + Biotin <=> Diphosphate + Biotinyl-5'-AMP (R01074, EC 6.3.4.15). Catalysed by BirA family transcriptional regulator, biotin operon repressor / biotin---[acetyl-CoA-carboxylase] ligase: birA (lmo1904).
Biotinyl-5'-AMP => Holo-[carboxylase]. Biotinyl-5'-AMP + Apo-[carboxylase] <=> AMP + Holo-[carboxylase] (R05145, EC 6.3.4.15). Catalysed by BirA family transcriptional regulator, biotin operon repressor / biotin---[acetyl-CoA-carboxylase] ligase: birA.

Compounds on the reference map, across all species
L-Lysine; Urea; Biotin; 7,8-Diaminononanoate; Pimeloyl-CoA; 8-Amino-7-oxononanoate; Malonyl-[acyl-carrier protein]; Biotinyl-CoA; Dethiobiotin; Pimelate; Biocytin; Biotinyl-5'-AMP; Holo-[carboxylase]; Malonyl-[acp] methyl ester; Pimeloyl-[acyl-carrier protein]; Pimeloyl-[acyl-carrier protein] methyl ester; 3-Ketoglutaryl-[acp] methyl ester; 3-Hydroxyglutaryl-[acp] methyl ester; Enoylglutaryl-[acp] methyl ester; Glutaryl-[acp] methyl ester; 3-Ketopimeloyl-[acp] methyl ester; 3-Hydroxypimeloyl-[acp] methyl ester; Enoylpimeloyl-[acp] methyl ester; Bisnorbiotin; Tetranorbiotin; Biotin sulfoxide; Biotin sulfone; Long-chain acyl-[acyl-carrier protein]

The pathway described above: Biotin metabolism - Listeria monocytogenes EGD-e (serotype 1/2a)
KEGG pathway lmo00780
Class: Metabolism > Metabolism of cofactors and vitamins

Biotin (vitamin H or vitamin B7) is the essential cofactor of biotin-dependent carboxylases, such as pyruvate carboxylase and acetyl-CoA carboxylase. Mammals cannot synthesize biotin, while in bacteria, fungi, and plants it is synthesized from pimelate thioester through different pathways. In E. coli and many organisms, pimelate thioester is derived from malonyl-ACP. The pathway starts with the methylation to malonyl-ACP methyl ester, followed by the fatty acid chain elongation cycle to form pimeloyl-ACP methyl ester, which is then demethylated to form pimeloyl-ACP. Pimeloyl-ACP is converted to biotin through the final four steps in the biotin bicyclic ring assembly, which are conserved among biotin-producing organisms. In B. subtilis, biotin is derived from pimeloyl-ACP formed by oxidative cleavage of long-chain acyl-ACPs. Some bacteria synthesize biotin from pimeloyl-CoA derived from pimelate. Biotin is covalently attached to biotin-dependent carboxylase by biotin protein ligase, also known as holocarboxylase synthase in mammals, to form an active holocarboxylase. After degradation of the biotinylated carboxylase into biocytin, it is further degraded by biotinidase to release free biotin, which is recycled in holocarboxylase synthesis. Biotin is catabolized by beta-oxidation of the valeric acid side chain or oxidation of sulfur in the heterocyclic ring.
